Pathway: Teichoic acid biosynthesis - Arthrobacter sp. YN
KEGG pathway arn00552
Organism: Arthrobacter sp. YN (Prokaryotes > Bacteria > Actinomycetota > Arthrobacter)
Genes are placed on KEGG's reference pathway by orthology. The organism may not use every step.
Only part of this genome's gene assignments is listed here.
Class: Metabolism > Glycan biosynthesis and metabolism

[Reactions]
- di-trans,poly-cis-Undecaprenyl diphosphate => di-trans,poly-cis-Undecaprenyl phosphate. di-trans,poly-cis-Undecaprenyl diphosphate + H2O <=> di-trans,poly-cis-Undecaprenyl phosphate + Orthophosphate (R05627, EC 3.6.1.27). Catalysed by undecaprenyl-diphosphatase: CGK93_12590.
- UDP-N-acetyl-D-glucosamine + di-trans,poly-cis-Undecaprenyl phosphate => N-Acetyl-alpha-D-glucosaminyl-diphospho-ditrans,octacis-undecaprenol. UDP-N-acetyl-D-glucosamine + di-trans,poly-cis-Undecaprenyl phosphate <=> N-Acetyl-alpha-D-glucosaminyl-diphospho-ditrans,octacis-undecaprenol + UMP (R12859, EC 2.7.8.33). Catalysed by UDP-GlcNAc:undecaprenyl-phosphate/decaprenyl-phosphate GlcNAc-1-phosphate transferase: CGK93_15130.
- N-Acetyl-alpha-D-glucosaminyl-diphospho-ditrans,octacis-undecaprenol + UDP-N-acetyl-D-mannosamine => N-Acetyl-beta-D-mannosaminyl-(1->4)-N-acetyl-alpha-D-glucosaminyl-diphospho-ditrans,octacis-undecaprenol. UDP-N-acetyl-D-mannosamine + N-Acetyl-alpha-D-glucosaminyl-diphospho-ditrans,octacis-undecaprenol <=> N-Acetyl-beta-D-mannosaminyl-(1->4)-N-acetyl-alpha-D-glucosaminyl-diphospho-ditrans,octacis-undecaprenol + UDP (R06129, EC 2.4.1.187). Catalysed by N-acetylglucosaminyldiphosphoundecaprenol N-acetyl-beta-D-mannosaminyltransferase: CGK93_15140.
- CDP-ribitol + Und-PP-GlcNAc-ManNAc-GroP-RboP => PolyRboP-WTA. n CDP-ribitol + Und-PP-GlcNAc-ManNAc-GroP-RboP <=> n CMP + PolyRboP-WTA (R12865, EC 2.7.8.47). Catalysed by CDP-ribitol ribitolphosphotransferase / teichoic acid ribitol-phosphate polymerase: CGK93_08975.
- (GlcNAc)1 (Gro)2 (ManNAc)1 (P)2 (PP-Und)1 + CDP-ribitol => (GlcNAc)1 (Gro)2 (ManNAc)1 (Rib-ol)1 (*)1 (P)3 (PP-Und)1. n CDP-ribitol + G13172 <=> n CMP + G13173 (R12869, EC 2.7.8.14). Catalysed by CDP-ribitol ribitolphosphotransferase / teichoic acid ribitol-phosphate polymerase: CGK93_08975.
- UDP-D-glucose + 1,2-Diacyl-sn-glycerol => beta-Glc-DAG. UDP-D-glucose + 1,2-Diacyl-sn-glycerol <=> UDP + beta-Glc-DAG (R12898, EC 2.4.1.315). Catalysed by processive 1,2-diacylglycerol beta-glucosyltransferase: CGK93_11555.
- UDP-D-glucose + beta-Glc-DAG => Glc2-DAG. UDP-D-glucose + beta-Glc-DAG <=> UDP + Glc2-DAG (R12899, EC 2.4.1.315). Catalysed by processive 1,2-diacylglycerol beta-glucosyltransferase: CGK93_11555.
- UDP-D-glucose + 1,2-Diacyl-sn-glycerol => alpha-Glc-DAG. UDP-D-glucose + 1,2-Diacyl-sn-glycerol <=> UDP + alpha-Glc-DAG (R12902, EC 2.4.1.337). Catalysed by 1,2-diacylglycerol 3-alpha-glucosyltransferase: CGK93_07760.
